Cardiolipin Biosynthesis CL(16:1(9Z)/18:1(9Z)/22:5(7Z,10Z,13Z,16Z,19Z)/18:1(11Z)) (SMP0093196, PW094217)

Organism: Rattus norvegicus
Category: Metabolic

Summary:
Cardiolipin (CL) is an important component of the inner mitochondrial membrane where it constitutes about 20% of the total lipid composition. It is essential for the optimal function of numerous enzymes that are involved in mitochondrial energy metabolism (Wikipedia). Cardiolipin biosynthesis occurs mainly in the mitochondria, but there also exists an alternative synthesis route for CDP-diacylglycerol that takes place in the endoplasmic reticulum. This second route may supplement this pathway. All membrane-localized enzymes are coloured dark green in the image. First, dihydroxyacetone phosphate (or glycerone phosphate) from glycolysis is used by the cytosolic enzyme glycerol-3-phosphate dehydrogenase [NAD(+)] to synthesize sn-glycerol 3-phosphate. Second, the mitochondrial outer membrane enzyme glycerol-3-phosphate acyltransferase esterifies an acyl-group to the sn-1 position of sn-glycerol 3-phosphate to form 1-acyl-sn-glycerol 3-phosphate (lysophosphatidic acid or LPA). Third, the enzyme 1-acyl-sn-glycerol-3-phosphate acyltransferase converts LPA into phosphatidic acid (PA or 1,2-diacyl-sn-glycerol 3-phosphate) by esterifying an acyl-group to the sn-2 position of the glycerol backbone. PA is then transferred to the inner mitochondrial membrane to continue cardiolipin synthesis. Fourth, magnesium-dependent phosphatidate cytidylyltransferase catalyzes the conversion of PA into CDP-diacylglycerol. Fifth, CDP-diacylglycerol--glycerol-3-phosphate 3-phosphatidyltransferase synthesizes phosphatidylglycerophosphate (PGP). Sixth, phosphatidylglycerophosphatase and protein-tyrosine phosphatase dephosphorylates PGP to form phosphatidylglycerol (PG). Last, cardiolipin synthase catalyzes the synthesis of cardiolipin by transferring a phosphatidyl group from a second CDP-diacylglycerol to PG. It requires a divalent metal cation cofactor.

Proteins:
Phosphatidate cytidylyltransferase (Cds2, G3V8W2); Phosphatidylglycerophosphatase and protein-tyrosine phosphatase 1 (Ptpmt1, G3V7B6); CDP-diacylglycerol--glycerol-3-phosphate 3-phosphatidyltransferase (Pgs1, D4A5W8); Cardiolipin synthase (CMP-forming) (Crls1, Q5U2V5); Glycerol-3-phosphate dehydrogenase [NAD(+)] (Gpd1l, D3ZAP9); Glycerol-3-phosphate acyltransferase 2, mitochondrial (Gpat2, D3ZI76); 1-acylglycerol-3-phosphate O-acyltransferase 1

Metabolites:
CDP-DG(16:1(9Z)/18:1(9Z)); CDP-DG(22:5(7Z,10Z,13Z,16Z,19Z)/18:1(11Z)); CL(16:1(9Z)/18:1(9Z)/22:5(7Z,10Z,13Z,16Z,19Z)/18:1(11Z)); Coenzyme A; Cytidine monophosphate; Cytidine triphosphate; Dihydroxyacetone phosphate; Glycerol 3-phosphate; Hydrogen Ion; LPA(16:1(9Z)/0:0); NAD; NADH; Oleoyl-CoA; PA(16:1(9Z)/18:1(9Z)); PG(16:1(9Z)/18:1(9Z)); PGP(16:1(9Z)/18:1(9Z)); Palmitoleyl-CoA; Phosphate; Pyrophosphate; Water

Steps:
1. NADH + Dihydroxyacetone phosphate + Hydrogen Ion => NAD + Glycerol 3-phosphate; catalyst: Glycerol-3-phosphate dehydrogenase [NAD(+)], cytoplasmic (Gpd1l)
2. Palmitoleyl-CoA + Glycerol 3-phosphate => Coenzyme A + LPA(16:1(9Z)/0:0); catalyst: Glycerol-3-phosphate acyltransferase 2, mitochondrial (Gpat2)
3. LPA(16:1(9Z)/0:0) + Oleoyl-CoA => Coenzyme A + PA(16:1(9Z)/18:1(9Z)); catalyst: 1-acylglycerol-3-phosphate O-acyltransferase 1
4. Transport: PA(16:1(9Z)/18:1(9Z)) [Mitochondrial Outer Membrane] => PA(16:1(9Z)/18:1(9Z)) [Mitochondrial Inner Membrane]
5. PA(16:1(9Z)/18:1(9Z)) + Cytidine triphosphate => Pyrophosphate + CDP-DG(16:1(9Z)/18:1(9Z)); catalyst: Phosphatidate cytidylyltransferase (Cds2); EC 2.7.7.41
6. Glycerol 3-phosphate + CDP-DG(16:1(9Z)/18:1(9Z)) => Cytidine monophosphate + PGP(16:1(9Z)/18:1(9Z)); catalyst: CDP-diacylglycerol--glycerol-3-phosphate 3-phosphatidyltransferase (Pgs1); EC 2.7.8.5
7. Water + PGP(16:1(9Z)/18:1(9Z)) => PG(16:1(9Z)/18:1(9Z)) + Phosphate; catalyst: Phosphatidylglycerophosphatase and protein-tyrosine phosphatase 1 (Ptpmt1)
8. CDP-DG(22:5(7Z,10Z,13Z,16Z,19Z)/18:1(11Z)) + PG(16:1(9Z)/18:1(9Z)) => Cytidine monophosphate + CL(16:1(9Z)/18:1(9Z)/22:5(7Z,10Z,13Z,16Z,19Z)/18:1(11Z)); catalyst: Cardiolipin synthase (CMP-forming) (Crls1)

Linked pathways:
Glycolysis via Dihydroxyacetone phosphate